One subsystem of AGORA2 Staphylococcus epidermidis M0881, a genome-scale metabolic model of Staphylococcus epidermidis M0881, version 2.01: 9 reactions and 13 genes.

reaction | equation | compartment | EC | gene rule | PMID
D-Arabinonate hydro-lyase | D-Arabinonate ⇌ 2-Dehydro-3-deoxy-D-xylonate + H2O | cytosol | - | EQW00_RS08755 | -
L-arabinitol:NADP oxidoreductase | L-arabinitol + NADP+ ⇌ L-arabinose + H+ + NADPH | cytosol | 1.1.1.21 | B467_RS10985 or B467_RS06345 | -
L-arabinose isomerase | L-arabinose ⇌ L-Ribulose | cytosol | 5.3.1.4 | manA or WP_002457131.1 or B467_RS02415 | -
2-dehydro-3-deoxygluconokinase | 2-Dehydro-3-deoxy-D-gluconate + ATP → 2-Dehydro-3-deoxy-D-gluconate 6-phosphate + ADP + H+ | cytosol | 2.7.1.178, 2.7.1.45 | B467_RS05005 | -
D ribose aldose ketose isomerase | D-ribose ⇌ D-ribulose | cytosol | - | B467_RS08215 | -
L-Galactono-1,4-lactone:oxygen 3-oxidoreductase | L-Galactono-1,4-lactone + O2 ⇌ L-ascorbate + Hydrogen peroxide + H+ | cytosol | - | WP_033147163.1 | -
ATP:D-galacturonate 1-phosphotransferase | ATP + D-Galacturonate ⇌ ADP + D-Galacturonate 1-phosphate | cytosol | - | udk | -
L-ribulose-5-phosphate 3-epimerase | L-Ribulose 5-phosphate ⇌ L-Xylulose 5-phosphate | cytosol | 5.1.3.22, 5.-.-.- | 1213731.3.695_38.peg | -
xylose isomerase | aldehydo-D-xylose ⇌ D-xylulose | cytosol | 5.3.1.5 | B467_RS10140 or EQW00_RS09345 | -

Subsystem: Pentose and glucuronate interconversions